NT5011 (franciscozorrilla/melanie_screen_GEMs): Aromatic Compounds Degradation, Nicotinic acid pathway
Organism: an organism or community that the file does not name
6 reactions and 1 gene.
The model file names no subsystems; reactions are grouped by the subsystem or pathway that their identifiers have in BiGG, VMH, KEGG or MetaCyc, so a group may be only a fragment of its pathway.

reaction | equation | compartment | EC | gene rule | PMID
NACHY: Nicotinic acid 6 Hydroxylase | Nicotinate + 0.5 O2 => 6-Hydroxynicotinate | cytosol | - | - | -
6HNACMO: 6 hydroxynicotinic acid monooxygenase | 2 H+ + NADH + O2 + 6-Hydroxynicotinate => CO2 + H2O + NAD+ + 2,5-Dihydroxypyridine | cytosol | 1.14.13.114 | - | -
PYRDOX: 2 5 dihydroxypyridine dioxygenase | O2 + 2,5-Dihydroxypyridine => H+ + N-Formyl maleamic acid | cytosol | 1.13.11.9 | - | -
NFMLDF: N Formyl maleate deformylase | H2O + N-Formyl maleamic acid => Formate + H+ + Maleamate | cytosol | 3.5.1.106 | - | -
PYRZAM: Pyrazinamidase | H2O + Maleamate => Ammonium + Maleate | cytosol | 3.5.1.107 | NZ_LR027880_1_3957 | -
MALEI: Maleate cis trans isomerase | Maleate <=> Fumarate | cytosol | 5.2.1.1 | - | -